ELEG2014-04.16 (LewisLabUCSD/celegans_reconciliation): galactose degradation
Organism: an organism or community that the file does not name
9 reactions and 7 genes.

1. RXN_1685_c, EC 2.7.1.1
   Alpha-D-glucose + ATP -> 2 H+ + Alpha-D-glucose 6-phosphate + ADP  (cytosol)
   Genes: (F14B4.2) or (Y77E11A.1) or (H25P06.1)
   Evidence: PMID 18383023

2. RXN_1685_m, EC 2.7.1.1
   Alpha-D-glucose + ATP -> 2 H+ + Alpha-D-glucose 6-phosphate + ADP  (mitochondrion)
   Genes: H25P06.1

3. RXN_1685_n, EC 2.7.1.1
   Alpha-D-glucose + ATP -> 2 H+ + Alpha-D-glucose 6-phosphate + ADP  (nucleus)
   Genes: (F14B4.2) or (Y77E11A.1) or (H25P06.1)
   Evidence: PMID 18383023

4. D-galactose 1-epimerase, EC 5.1.3.3
   galactose <-> Alpha-D-galactose  (nucleus)
   Genes: Y19D10A.16

5. D-galactose 1-epimerase, EC 5.1.3.3
   galactose <-> Alpha-D-galactose  (mitochondrion)
   Genes: Y19D10A.16

6. RXN_10639_c
   Alpha-D-glucose 1-phosphate <-> Beta-D-glucose 1-phosphate  (cytosol)

7. β-phosphoglucomutase, EC 5.4.2.6
   Beta-D-glucose 1-phosphate <-> Beta-D-glucose-6-phosphate  (cytosol)

8. β-galactosidase, EC 3.2.1.23
   H2O + lactose <-> galactose + Beta-D-glucose  (cytosol)
   Genes: (H22K11.2) or (T19B10.3)

9. D-galactose 1-epimerase, EC 5.1.3.3
   galactose <-> Alpha-D-galactose  (cytosol)
   Genes: (C01B4.6) or (Y19D10A.16)

Genes: F14B4.2, Y77E11A.1, H25P06.1, Y19D10A.16, C01B4.6, H22K11.2, T19B10.3